Exchange and demand reactions in Roseburia inulinivorans
Subsystem of Roseburia_inulinivorans (ChildrenGutMicrobialGEMs), a genome-scale metabolic model of Roseburia inulinivorans. It holds 103 reactions.

Boundary reactions, cytosol, enters the system: Protein biosynthesis; DNA replication; RNA transcription.

Boundary reactions, cytosol, both ways: 4-5-dihydroxy-2-3-pentanedione; glycogen(n-1); Biomass.

Boundary reactions, extracellular, both ways: met-L-ala-L; L-Valine; Ala-Leu; Thyminose; Mg; Gly-Cys; L-methionine R-oxide; Na+; L-Glutamate; Vitamin B12; Phosphate; Gly-Tyr; Spermidine; Dulcose; H+; K+; Cys-Gly; ala-L-glu-L; L-Methionine; Nitrate; D-Glucose; gly-asp-L; D-Fructose; Salicin; Ala-His; L-Cysteine; Gly-Leu; D-Ribose; ala-L-asp-L; Maltohexaose; D-Mannitol; Xylose; Taurine; Sorbitol; Ala-Gln; L-Isoleucine; NH3; L-Arabinose; L-Glutamine; L-Leucine; HYXN; Fe2+; Cl-; BIOT; gly-glu-L; GLUM; Melibiose; Gly-Gln; gly-asn-L; Cd2+; Amylotriose; Cytosine; L-Methionine S-oxide; Hg2+; Sulfate; L-alanylglycine; N-Acetyl-D-glucosamine; Galactose; Cbl; Thiamin; Gly-Met; Uracil; Cu2+; Pb; Co2+; TRHL; D-Mannose; Sucrose; Maltose; Gly-Phe; Urea; Putrescine; Vitamin B12r; ala-L-Thr-L; D-Methionine; gly-pro-L; Allantoin; Ursin; Riboflavin; fe3; H2O; CO2; L-Arginine; L-Phenylalanine; L-Alanine; L-Histidine; L-Tyrosine; Zn2+; H2O2; Ca2+; L-Lysine; ocdca; LACT; L-Tryptophan; L-Proline; Mn2+.

Boundary reactions, extracellular, leaves the system: O2.